# Metabolic pathways - Paracoccus methylovorus (part 8 of 8)
KEGG pathway pmeh01100
Organism: Paracoccus methylovorus (Prokaryotes > Bacteria > Alphaproteobacteria > Paracoccus)
Genes are placed on KEGG's reference pathway by orthology. The organism may not use every step.

Further reactions:
- Glutathione <=> R-S-Glutathione. RX + Glutathione <=> Halide + R-S-Glutathione (R03522, EC 2.5.1.18). Catalysed by glutathione S-transferase: JWJ88_00205, JWJ88_04255, JWJ88_08720, JWJ88_08920, JWJ88_08925, JWJ88_09950, JWJ88_13335, JWJ88_16570, JWJ88_16655, JWJ88_19790.
- R-S-Glutathione <=> R-S-Cysteinylglycine. R-S-Glutathione + H2O <=> R-S-Cysteinylglycine + L-Glutamate (R03916, EC 2.3.2.2). Catalysed by gamma-glutamyltranspeptidase / glutathione hydrolase: ggt.
- R-S-Cysteinylglycine <=> S-Substituted L-cysteine. R-S-Cysteinylglycine + H2O <=> S-Substituted L-cysteine + Glycine (R04951, EC 3.4.11.1, 3.4.11.2). Catalysed by leucyl aminopeptidase: JWJ88_00515, JWJ88_07580; aminopeptidase N: pepN.
- Glutathione disulfide <=> Glutathione. 2 Glutathione + NADP+ <=> Glutathione disulfide + NADPH + H+ (R00115, EC 1.8.1.7). Catalysed by glutathione reductase (NADPH): gorA (JWJ88_16790).
- Glutathione <=> 5-Oxoproline + Cys-Gly. Glutathione <=> Cys-Gly + 5-Oxoproline (R11861, EC 4.3.2.7). Catalysed by glutathione-specific gamma-glutamylcyclotransferase: JWJ88_05295, JWJ88_19480.
- Glutathione disulfide <=> Glutathione. 2 Glutathione + ROOH <=> Glutathione disulfide + H2O + ROH (R12578, EC 1.11.1.27). Catalysed by glutaredoxin/glutathione-dependent peroxiredoxin: JWJ88_08895.
- L-Fuculose 1-phosphate <=> Glycerone phosphate. L-Fuculose 1-phosphate <=> Glycerone phosphate + (S)-Lactaldehyde (R02262, EC 4.1.2.17). Catalysed by L-fuculose-phosphate aldolase: JWJ88_12775.
- (R)-2,3-Dihydroxypropane-1-sulfonate <=> (2R)-3-Sulfolactate. (R)-2,3-Dihydroxypropane-1-sulfonate + 2 NAD+ + H2O <=> (2R)-3-Sulfolactate + 2 NADH + 2 H+ (R09545, EC 1.1.1.308). Catalysed by sulfopropanediol 3-dehydrogenase: hisD (JWJ88_09100), hisD (JWJ88_21240).
- Nitroalkane <=> Nitrite. Ethylnitronate + Oxygen + Reduced FMN <=> Acetaldehyde + Nitrite + FMN + H2O (R00025, EC 1.13.12.16). Catalysed by nitronate monooxygenase: JWJ88_10895, JWJ88_18975.
- Peptide <=> L-Proline. Peptide + H2O <=> L-Proline + Peptide (R00135, EC 3.4.11.5). Catalysed by proline iminopeptidase: pip (JWJ88_01005).
- 4-Hydroxy-2-oxoglutarate <=> Glyoxylate. 4-Hydroxy-2-oxoglutarate <=> Pyruvate + Glyoxylate (R00470, EC 4.1.3.42). Catalysed by 2-dehydro-3-deoxyphosphogluconate aldolase / (4S)-4-hydroxy-2-oxoglutarate aldolase: eda.
- L-Asparagine <=> L-Aspartate. L-Asparagine + H2O <=> L-Aspartate + Ammonia (R00485, EC 3.5.1.1). Catalysed by L-asparaginase: JWJ88_16280.
- ITP <=> IMP. ITP + H2O <=> IMP + Diphosphate (R00720, EC 3.6.1.66). Catalysed by XTP/dITP diphosphohydrolase: rdgB; nucleoside triphosphate diphosphatase: mazG.
- ITP <=> IDP. ATP + IDP <=> ADP + ITP (R00722, EC 2.7.4.6). Catalysed by nucleoside-diphosphate kinase: ndk.
- Ethanol <=> Acetaldehyde. Ethanol + NADP+ <=> Acetaldehyde + NADPH + H+ (R00746, EC 1.1.1.2). Catalysed by alcohol dehydrogenase (NADP+): JWJ88_20520.
- Ethanol <=> Acetaldehyde. Ethanol + NAD+ <=> Acetaldehyde + NADH + H+ (R00754, EC 1.1.1.1). Catalysed by S-(hydroxymethyl)glutathione dehydrogenase / alcohol dehydrogenase: JWJ88_10760; alcohol dehydrogenase, propanol-preferring: adhP, JWJ88_12485.
- Mannitol <=> D-Fructose. Mannitol + NAD+ <=> D-Fructose + NADH + H+ (R00868, EC 1.1.1.67). Catalysed by mannitol 2-dehydrogenase: JWJ88_18110.
- D-Ribose <=> D-Ribose 5-phosphate. ATP + D-Ribose <=> ADP + D-Ribose 5-phosphate (R01051, EC 2.7.1.15). Catalysed by ribokinase: JWJ88_08815, rbsK (JWJ88_20725).
- O-Acetyl-L-homoserine <=> L-Homocysteine. O-Acetyl-L-homoserine + Hydrogen sulfide <=> L-Homocysteine + Acetate (R01287, EC 2.5.1.49). Catalysed by O-acetylhomoserine (thiol)-lyase: JWJ88_03760.
- Acyl-[acyl-carrier protein] <=> trans-2,3-Dehydroacyl-[acyl-carrier protein]. Acyl-[acyl-carrier protein] + NADP+ <=> trans-2,3-Dehydroacyl-[acyl-carrier protein] + NADPH + H+ (R01404, EC 1.3.1.10). Catalysed by enoyl-[acyl-carrier protein] reductase I: JWJ88_05860, fabI.
- Cob(I)alamin <=> Cobamide coenzyme. ATP + Cob(I)alamin <=> Triphosphate + Cobamide coenzyme (R01492, EC 2.5.1.17). Catalysed by cob(I)alamin adenosyltransferase: JWJ88_01215; cob(I)alamin adenosyltransferase: cobO.
- Deoxycytidine <=> dCMP. dCMP + H2O <=> Deoxycytidine + Orthophosphate (R01664, EC 3.1.3.5, 3.1.3.89). Catalysed by 5'/3'-nucleotidase: surE; 5'-nucleotidase: JWJ88_00140; 5'-nucleotidase / UDP-sugar diphosphatase: JWJ88_13270.
- Pyridoxal <=> Pyridoxine. Pyridoxine + NADP+ <=> Pyridoxal + NADPH + H+ (R01708, EC 1.1.1.65). Catalysed by pyridoxine 4-dehydrogenase: JWJ88_20680.
- Pyridoxal <=> Pyridoxamine. Pyridoxamine + H2O + Oxygen <=> Pyridoxal + Ammonia + Hydrogen peroxide (R01710, EC 1.4.3.5). Catalysed by pyridoxamine 5'-phosphate oxidase: pdxH.
- Pyridoxal <=> Pyridoxine. Pyridoxine + Oxygen <=> Pyridoxal + Hydrogen peroxide (R01711, EC 1.4.3.5). Catalysed by pyridoxamine 5'-phosphate oxidase: pdxH.
- (R)-S-Lactoylglutathione <=> (R)-Lactate. (R)-S-Lactoylglutathione + H2O <=> Glutathione + (R)-Lactate (R01736, EC 3.1.2.6). Catalysed by hydroxyacylglutathione hydrolase: gloB (JWJ88_14355).
- O-Acetyl-L-homoserine <=> L-Homoserine. Acetyl-CoA + L-Homoserine <=> CoA + O-Acetyl-L-homoserine (R01776, EC 2.3.1.31). Catalysed by homoserine O-succinyltransferase/O-acetyltransferase: JWJ88_13740.
- D-Glucosamine <=> D-Glucosamine 6-phosphate. ATP + D-Glucosamine <=> ADP + D-Glucosamine 6-phosphate (R01961, EC 2.7.1.8). Catalysed by glucosamine kinase: JWJ88_01580.
- O-Acetyl-L-homoserine <=> L-Homocysteine. O-Acetyl-L-homoserine + Thiosulfate + Thioredoxin + H+ <=> L-Homocysteine + Sulfite + Thioredoxin disulfide + Acetate (R02026). Catalysed by cystathionine gamma-synthase: metB; O-acetylhomoserine (thiol)-lyase: JWJ88_03760.
- Imidazole-4-acetaldehyde <=> Imidazole-4-acetate. Imidazole-4-acetaldehyde + NAD+ + H2O <=> Imidazole-4-acetate + NADH + H+ (R04065, EC 1.2.1.3). Catalysed by aldehyde dehydrogenase (NAD+): JWJ88_00275, JWJ88_06165, JWJ88_20735, JWJ88_21605.
- (S)-Lactaldehyde <=> (S)-Lactate. (S)-Lactaldehyde + NAD+ + H2O <=> (S)-Lactate + NADH + H+ (R01446, EC 1.2.1.22). Catalysed by lactaldehyde dehydrogenase / glycolaldehyde dehydrogenase: aldA.
- Nicotinamide-beta-riboside <=> Nicotinamide. Nicotinamide-beta-riboside + Orthophosphate <=> Nicotinamide + alpha-D-Ribose 1-phosphate (R02294, EC 2.4.2.1). Catalysed by purine-nucleoside phosphorylase: JWJ88_01795.
- Nicotinamide-beta-riboside <=> Nicotinamide D-ribonucleotide. Nicotinamide D-ribonucleotide + H2O <=> Nicotinamide-beta-riboside + Orthophosphate (R02323, EC 3.1.3.5). Catalysed by 5'/3'-nucleotidase: surE; 5'-nucleotidase / UDP-sugar diphosphatase: JWJ88_13270.
- Nicotinamide D-ribonucleotide <=> NAD+. NAD+ + H2O <=> AMP + Nicotinamide D-ribonucleotide (R00103, EC 3.6.1.9). Catalysed by nucleoside triphosphate diphosphatase: mazG.
- Nicotinamide D-ribonucleotide <=> NAD+. ATP + Nicotinamide D-ribonucleotide <=> Diphosphate + NAD+ (R00137, EC 2.7.7.18). Catalysed by nicotinate-nucleotide adenylyltransferase: JWJ88_05530.
- Nicotinamide D-ribonucleotide <=> Nicotinate D-ribonucleotide. Nicotinamide D-ribonucleotide + H2O <=> Nicotinate D-ribonucleotide + Ammonia (R02322, EC 3.5.1.42). Catalysed by nicotinamide-nucleotide amidase: JWJ88_16770.
- Deoxycytidine <=> Deoxyuridine. Deoxycytidine + H2O <=> Deoxyuridine + Ammonia (R02485, EC 3.5.4.5). Catalysed by cytidine deaminase: JWJ88_08320.
- Deoxyuridine <=> dUMP. dUMP + H2O <=> Deoxyuridine + Orthophosphate (R02102, EC 3.1.3.5, 3.1.3.89). Catalysed by 5'/3'-nucleotidase: surE; 5'-nucleotidase: JWJ88_00140; 5'-nucleotidase / UDP-sugar diphosphatase: JWJ88_13270.
- Deoxyuridine <=> Uracil. Deoxyuridine + Orthophosphate <=> Uracil + 2-Deoxy-D-ribose 1-phosphate (R02484, EC 2.4.2.4, 2.4.2.1). Catalysed by thymidine phosphorylase: JWJ88_08315; purine-nucleoside phosphorylase: JWJ88_01795.
- (R)-Lactaldehyde <=> Methylglyoxal. (R)-Lactaldehyde + NAD+ <=> Methylglyoxal + NADH + H+ (R02527, EC 1.1.1.79). Catalysed by glyoxylate/hydroxypyruvate reductase: JWJ88_05140.
- (R)-S-Lactoylglutathione <=> Methylglyoxal. (R)-S-Lactoylglutathione <=> Glutathione + Methylglyoxal (R02530, EC 4.4.1.5). Catalysed by lactoylglutathione lyase: JWJ88_03420, JWJ88_12930.
- beta-D-Fructose 6-phosphate <=> alpha-D-Glucose 6-phosphate. alpha-D-Glucose 6-phosphate <=> beta-D-Fructose 6-phosphate (R02740, EC 5.3.1.9). Catalysed by glucose-6-phosphate isomerase: pgi.
- 2-Deoxy-D-ribose 1-phosphate <=> 2-Deoxy-D-ribose 5-phosphate (R02749, EC 5.4.2.7). Catalysed by phosphopentomutase: JWJ88_08310.
- 2-Deoxy-D-ribose 5-phosphate <=> D-Glyceraldehyde 3-phosphate. 2-Deoxy-D-ribose 5-phosphate <=> D-Glyceraldehyde 3-phosphate + Acetaldehyde (R01066, EC 4.1.2.4). Catalysed by deoxyribose-phosphate aldolase: deoC (JWJ88_20730).
- 2-Deoxy-D-ribose 5-phosphate <=> Deoxyribose. 2-Deoxy-D-ribose 5-phosphate + ADP <=> Deoxyribose + ATP (R02750, EC 2.7.1.15, 2.7.1.229). Catalysed by ribokinase: JWJ88_08815, rbsK.
- 3-Oxoacyl-[acyl-carrier protein] <=> (3R)-3-Hydroxyacyl-[acyl-carrier protein]. (3R)-3-Hydroxyacyl-[acyl-carrier protein] + NADP+ <=> 3-Oxoacyl-[acyl-carrier protein] + NADPH + H+ (R02767, EC 1.1.1.100). Catalysed by 3-oxoacyl-[acyl-carrier protein] reductase: JWJ88_06160, JWJ88_09165, fabG, JWJ88_18555, JWJ88_19620.
- (3R)-3-Hydroxyacyl-[acyl-carrier protein] <=> trans-2,3-Dehydroacyl-[acyl-carrier protein]. (3R)-3-Hydroxyacyl-[acyl-carrier protein] <=> trans-2,3-Dehydroacyl-[acyl-carrier protein] + H2O (R10208, EC 4.2.1.59). Catalysed by 3-hydroxyacyl-[acyl-carrier protein] dehydratase / trans-2-decenoyl-[acyl-carrier protein] isomerase: fabA; 3-hydroxyacyl-[acyl-carrier-protein] dehydratase: fabZ.
- UDP-N-acetylmuramoyl-L-alanine <=> UDP-N-acetylmuramoyl-L-alanyl-D-glutamate. ATP + UDP-N-acetylmuramoyl-L-alanine + D-Glutamate <=> ADP + Orthophosphate + UDP-N-acetylmuramoyl-L-alanyl-D-glutamate (R02783, EC 6.3.2.9). Catalysed by UDP-N-acetylmuramoylalanine--D-glutamate ligase: JWJ88_02130.
- UDP-N-acetylmuramoyl-L-alanyl-gamma-D-glutamyl-L-lysine <=> UDPMurNAc(oyl-L-Ala-D-gamma-Glu-L-Lys-D-Ala-D-Ala). ATP + UDP-N-acetylmuramoyl-L-alanyl-gamma-D-glutamyl-L-lysine + D-Alanyl-D-alanine <=> ADP + Orthophosphate + UDPMurNAc(oyl-L-Ala-D-gamma-Glu-L-Lys-D-Ala-D-Ala) (R04573, EC 6.3.2.10). Catalysed by UDP-N-acetylmuramoyl-tripeptide--D-alanyl-D-alanine ligase: murF.
- UDPMurNAc(oyl-L-Ala-D-gamma-Glu-L-Lys-D-Ala-D-Ala) <=> MurAc(oyl-L-Ala-D-gamma-Glu-L-Lys-D-Ala-D-Ala)-diphospho-undecaprenol. UDPMurNAc(oyl-L-Ala-D-gamma-Glu-L-Lys-D-Ala-D-Ala) + di-trans,poly-cis-Undecaprenyl phosphate <=> UMP + MurAc(oyl-L-Ala-D-gamma-Glu-L-Lys-D-Ala-D-Ala)-diphospho-undecaprenol (R05629, EC 2.7.8.13). Catalysed by phospho-N-acetylmuramoyl-pentapeptide-transferase: JWJ88_02125.
- MurAc(oyl-L-Ala-D-gamma-Glu-L-Lys-D-Ala-D-Ala)-diphospho-undecaprenol <=> Undecaprenyl-diphospho-N-acetylmuramoyl-(N-acetylglucosamine)-L-alanyl-gamma-D-glutamyl-L-lysyl-D-alanyl-D-alanine. MurAc(oyl-L-Ala-D-gamma-Glu-L-Lys-D-Ala-D-Ala)-diphospho-undecaprenol + UDP-N-acetyl-alpha-D-glucosamine <=> Undecaprenyl-diphospho-N-acetylmuramoyl-(N-acetylglucosamine)-L-alanyl-gamma-D-glutamyl-L-lysyl-D-alanyl-D-alanine + UDP (R05662, EC 2.4.1.227). Catalysed by UDP-N-acetylglucosamine--N-acetylmuramyl-(pentapeptide) pyrophosphoryl-undecaprenol N-acetylglucosamine transferase: JWJ88_13755.
- XTP <=> Xanthosine 5'-phosphate. XTP + H2O <=> Xanthosine 5'-phosphate + Diphosphate (R02720, EC 3.6.1.66). Catalysed by XTP/dITP diphosphohydrolase: rdgB.
- Pantetheine <=> Pantetheine 4'-phosphate. ATP + Pantetheine <=> ADP + Pantetheine 4'-phosphate (R02971, EC 2.7.1.33). Catalysed by type III pantothenate kinase: JWJ88_08350.
- UDP-N-acetylmuramoyl-L-alanine <=> UDP-N-acetylmuramate. ATP + UDP-N-acetylmuramate + L-Alanine <=> ADP + Orthophosphate + UDP-N-acetylmuramoyl-L-alanine (R03193, EC 6.3.2.8). Catalysed by UDP-N-acetylmuramate--alanine ligase: JWJ88_13760.
- O-Acetyl-L-homoserine <=> L-Cystathionine. O-Acetyl-L-homoserine + L-Cysteine <=> L-Cystathionine + Acetate (R03217, EC 2.5.1.48). Catalysed by cystathionine gamma-synthase: metB.
- 4-Trimethylammoniobutanal <=> 4-Trimethylammoniobutanoate. 4-Trimethylammoniobutanal + NAD+ + H2O <=> 4-Trimethylammoniobutanoate + NADH + H+ (R03283, EC 1.2.1.3). Catalysed by aldehyde dehydrogenase (NAD+): JWJ88_00275, JWJ88_06165, JWJ88_20735, JWJ88_21605.
- 2-Carboxy-2,5-dihydro-5-oxofuran-2-acetate <=> 3-Carboxy-cis,cis-muconate (R03307, EC 5.5.1.2). Catalysed by 3-carboxy-cis,cis-muconate cycloisomerase: JWJ88_11575.
- 3-Carboxy-cis,cis-muconate <=> 3,4-Dihydroxybenzoate. 3,4-Dihydroxybenzoate + Oxygen <=> 3-Carboxy-cis,cis-muconate (R01631, EC 1.13.11.3). Catalysed by protocatechuate 3,4-dioxygenase, alpha subunit: pcaG (JWJ88_11570); protocatechuate 3,4-dioxygenase, beta subunit: pcaH (JWJ88_11565).
- 2-Carboxy-2,5-dihydro-5-oxofuran-2-acetate <=> 2-Oxo-2,3-dihydrofuran-5-acetate. 2-Carboxy-2,5-dihydro-5-oxofuran-2-acetate <=> 2-Oxo-2,3-dihydrofuran-5-acetate + CO2 (R03470, EC 4.1.1.44). Catalysed by 4-carboxymuconolactone decarboxylase: JWJ88_08385, pcaC (JWJ88_11560).
- 2',3'-Cyclic AMP <=> 3'-AMP. 2',3'-Cyclic AMP + H2O <=> 3'-AMP (R03537, EC 3.1.4.16). Catalysed by 2',3'-cyclic-nucleotide 2'-phosphodiesterase: JWJ88_13580.
- 3'-AMP <=> Adenosine. 3'-AMP + H2O <=> Adenosine + Orthophosphate (R01562, EC 3.1.3.6). Catalysed by 5'/3'-nucleotidase: surE.
- 2',3'-Cyclic UMP <=> 3'-UMP. 2',3'-Cyclic UMP + H2O <=> 3'-UMP (R03538, EC 3.1.4.16). Catalysed by 2',3'-cyclic-nucleotide 2'-phosphodiesterase: JWJ88_13580.
- 3'-UMP <=> Uridine. 3'-UMP + H2O <=> Uridine + Orthophosphate (R01877, EC 3.1.3.6). Catalysed by 5'/3'-nucleotidase: surE.
- Carbamate <=> Carbamoyl phosphate. ATP + Carbamate <=> ADP + Carbamoyl phosphate (R01395, EC 6.3.5.5). Catalysed by carbamoyl-phosphate synthase large subunit: carB; carbamoyl-phosphate synthase small subunit: carA.
- L-Selenocysteine <=> L-Alanine + Hydrogen selenide. L-Selenocysteine + Reduced acceptor <=> Hydrogen selenide + L-Alanine + Acceptor (R03599, EC 4.4.1.16). Catalysed by cysteine desulfurase / selenocysteine lyase: JWJ88_04865.
- Hydrogen selenide <=> Selenophosphoric acid. ATP + Hydrogen selenide + H2O <=> AMP + Selenophosphoric acid + Orthophosphate (R03595, EC 2.7.9.3). Catalysed by selenide, water dikinase: selD (JWJ88_00440).
- Selenophosphoric acid <=> L-Selenocysteinyl-tRNA(Sec). L-Seryl-tRNA(Sec) + Selenophosphoric acid <=> L-Selenocysteinyl-tRNA(Sec) + Orthophosphate (R08219, EC 2.9.1.1). Catalysed by L-seryl-tRNA(Ser) seleniumtransferase: JWJ88_19945.
- Phylloquinone <=> Phylloquinol. Phylloquinone + NADH + H+ <=> Phylloquinol + NAD+ (R03816, EC 1.6.5.2). Catalysed by NAD(P)H dehydrogenase (quinone): JWJ88_14235.
- Glutaminyl-tRNA <=> L-Glutamyl-tRNA(Gln). Glutaminyl-tRNA + L-Glutamate + Orthophosphate + ADP <=> L-Glutamyl-tRNA(Gln) + L-Glutamine + ATP + H2O (R03905, EC 6.3.5.7). Catalysed by aspartyl-tRNA(Asn)/glutamyl-tRNA(Gln) amidotransferase subunit A: JWJ88_00665, gatA (JWJ88_02065); aspartyl-tRNA(Asn)/glutamyl-tRNA(Gln) amidotransferase subunit B: gatB (JWJ88_03780); aspartyl-tRNA(Asn)/glutamyl-tRNA(Gln) amidotransferase subunit C: gatC (JWJ88_02060).
- 2',3'-Cyclic CMP <=> 3'-CMP. 2',3'-Cyclic CMP + H2O <=> 3'-CMP (R03929, EC 3.1.4.16). Catalysed by 2',3'-cyclic-nucleotide 2'-phosphodiesterase: JWJ88_13580.
- 3'-CMP <=> Cytidine. 3'-CMP + H2O <=> Cytidine + Orthophosphate (R02370, EC 3.1.3.6). Catalysed by 5'/3'-nucleotidase: surE.
- 2-Hydroxyglutarate <=> 2-Hydroxyglutaryl-CoA. Acetyl-CoA + 2-Hydroxyglutarate <=> Acetate + 2-Hydroxyglutaryl-CoA (R04000, EC 2.8.3.12). Catalysed by glutaconate CoA-transferase, subunit A: JWJ88_12795; glutaconate CoA-transferase, subunit B: JWJ88_12790.
- 3-Hydroxyisovaleryl-CoA <=> 3-Methylcrotonyl-CoA. 3-Hydroxyisovaleryl-CoA <=> 3-Methylcrotonyl-CoA + H2O (R04137, EC 4.2.1.17). Catalysed by 3-hydroxyacyl-CoA dehydrogenase / enoyl-CoA hydratase / 3-hydroxybutyryl-CoA epimerase: JWJ88_13325.
- (2S,3S)-3-Hydroxy-2-methylbutanoyl-CoA <=> 2-Methylacetoacetyl-CoA. (2S,3S)-3-Hydroxy-2-methylbutanoyl-CoA + NAD+ <=> 2-Methylacetoacetyl-CoA + NADH + H+ (R04203, EC 1.1.1.35). Catalysed by 3-hydroxyacyl-CoA dehydrogenase / enoyl-CoA hydratase / 3-hydroxybutyryl-CoA epimerase: JWJ88_13325.
- (2S,3S)-3-Hydroxy-2-methylbutanoyl-CoA <=> 2-Methylbut-2-enoyl-CoA. (2S,3S)-3-Hydroxy-2-methylbutanoyl-CoA <=> 2-Methylbut-2-enoyl-CoA + H2O (R04204, EC 4.2.1.17). Catalysed by 3-hydroxyacyl-CoA dehydrogenase / enoyl-CoA hydratase / 3-hydroxybutyryl-CoA epimerase: JWJ88_13325.
- 2-Methylbut-2-enoyl-CoA <=> (S)-2-Methylbutanoyl-CoA. (S)-2-Methylbutanoyl-CoA + Acceptor <=> 2-Methylbut-2-enoyl-CoA + Reduced acceptor (R03172, EC 1.3.8.1, 1.3.8.7). Catalysed by butyryl-CoA dehydrogenase: JWJ88_13145; acyl-CoA dehydrogenase: JWJ88_11350, JWJ88_12570, JWJ88_12835.
- trans-3-Hydroxy-L-proline <=> 1-Pyrroline-2-carboxylate. trans-3-Hydroxy-L-proline <=> 1-Pyrroline-2-carboxylate + H2O (R04374, EC 4.2.1.77). Catalysed by trans-L-3-hydroxyproline dehydratase: JWJ88_18835.
- 4-Carboxy-4-hydroxy-2-oxoadipate <=> (1E)-4-Oxobut-1-ene-1,2,4-tricarboxylate. 4-Carboxy-4-hydroxy-2-oxoadipate <=> (1E)-4-Oxobut-1-ene-1,2,4-tricarboxylate + H2O (R04478, EC 4.2.1.83). Catalysed by 4-oxalmesaconate hydratase: JWJ88_21620.
- Phenylpropanoate <=> cis-3-(Carboxy-ethyl)-3,5-cyclo-hexadiene-1,2-diol. Phenylpropanoate + Oxygen + NADH + H+ <=> cis-3-(Carboxy-ethyl)-3,5-cyclo-hexadiene-1,2-diol + NAD+ (R06782, EC 1.14.12.19). Catalysed by 3-phenylpropionate/trans-cinnamate dioxygenase ferredoxin reductase component: JWJ88_08890.
- 5-Hydroxyindoleacetaldehyde <=> 5-Hydroxyindoleacetate. 5-Hydroxyindoleacetaldehyde + NAD+ + H2O <=> 5-Hydroxyindoleacetate + H+ + NADH (R04903, EC 1.2.1.3). Catalysed by aldehyde dehydrogenase (NAD+): JWJ88_00275, JWJ88_06165, JWJ88_20735, JWJ88_21605.
- L-Selenocysteine <=> L-Selenocystathionine. O-Phosphorylhomoserine + L-Selenocysteine <=> L-Selenocystathionine + Orthophosphate (R04944, EC 2.5.1.48). Catalysed by cystathionine gamma-synthase: metB.
- L-Selenocystathionine <=> Selenohomocysteine. L-Selenocystathionine + H2O <=> Selenohomocysteine + Ammonia + Pyruvate (R04941, EC 4.4.1.13). Catalysed by cysteine-S-conjugate beta-lyase: JWJ88_02385.
- Selenohomocysteine <=> L-Selenomethionine. Selenohomocysteine + 5-Methyltetrahydropteroyltri-L-glutamate <=> L-Selenomethionine + Tetrahydropteroyltri-L-glutamate (R09365, EC 2.1.1.13, 2.1.1.14). Catalysed by 5-methyltetrahydrofolate--homocysteine methyltransferase: metH, bmt, JWJ88_12630; 5-methyltetrahydropteroyltriglutamate--homocysteine methyltransferase: metE.
- L-Selenomethionine <=> Selenomethionyl-tRNA(Met). ATP + L-Selenomethionine + tRNA(Met) <=> AMP + Diphosphate + Selenomethionyl-tRNA(Met) (R04773, EC 6.1.1.10). Catalysed by methionyl-tRNA synthetase: JWJ88_06840.
- L-Selenocysteine <=> L-Selenocystathionine. O-Succinyl-L-homoserine + L-Selenocysteine <=> L-Selenocystathionine + Succinate (R04946, EC 2.5.1.48). Catalysed by cystathionine gamma-synthase: metB.
- 2',3'-Cyclic GMP <=> Guanosine 3'-phosphate. 2',3'-Cyclic GMP + H2O <=> Guanosine 3'-phosphate (R05135, EC 3.1.4.16). Catalysed by 2',3'-cyclic-nucleotide 2'-phosphodiesterase: JWJ88_13580.
- Guanosine 3'-phosphate <=> Guanosine. Guanosine 3'-phosphate + H2O <=> Guanosine + Orthophosphate (R02148, EC 3.1.3.6). Catalysed by 5'/3'-nucleotidase: surE.
- trans-3-Chloroacrylic acid <=> trans-3-Chloroallyl aldehyde. trans-3-Chloroallyl aldehyde + H2O <=> trans-3-Chloroacrylic acid + 2 H+ (R05237, EC 1.2.1.3). Catalysed by aldehyde dehydrogenase (NAD+): JWJ88_00275, JWJ88_06165, JWJ88_20735, JWJ88_21605.
- trans-3-Chloroallyl aldehyde <=> trans-3-Chloro-2-propene-1-ol. trans-3-Chloro-2-propene-1-ol + NAD+ <=> trans-3-Chloroallyl aldehyde + NADH + H+ (R05233, EC 1.1.1.1). Catalysed by S-(hydroxymethyl)glutathione dehydrogenase / alcohol dehydrogenase: JWJ88_10760; alcohol dehydrogenase, propanol-preferring: adhP, JWJ88_12485.
- cis-3-Chloroacrylic acid <=> cis-3-Chloroallyl aldehyde. cis-3-Chloroallyl aldehyde + H2O <=> cis-3-Chloroacrylic acid + 2 H+ (R05238, EC 1.2.1.3). Catalysed by aldehyde dehydrogenase (NAD+): JWJ88_00275, JWJ88_06165, JWJ88_20735, JWJ88_21605.
- cis-3-Chloroallyl aldehyde <=> cis-3-Chloro-2-propene-1-ol. cis-3-Chloro-2-propene-1-ol + NAD+ <=> cis-3-Chloroallyl aldehyde + NADH + H+ (R05234, EC 1.1.1.1). Catalysed by S-(hydroxymethyl)glutathione dehydrogenase / alcohol dehydrogenase: JWJ88_10760; alcohol dehydrogenase, propanol-preferring: adhP, JWJ88_12485.
- Chloroacetic acid <=> Chloroacetaldehyde. Chloroacetaldehyde + NAD+ + H2O <=> Chloroacetic acid + NADH + H+ (R05286, EC 1.2.1.3). Catalysed by aldehyde dehydrogenase (NAD+): JWJ88_00275, JWJ88_06165, JWJ88_20735, JWJ88_21605.
- Chloroacetaldehyde <=> 2-Chloroethanol. 2-Chloroethanol + 2 Ferricytochrome cL <=> Chloroacetaldehyde + 2 Ferrocytochrome cL + 2 H+ (R09128, EC 1.1.2.7). Catalysed by methanol dehydrogenase (cytochrome c) subunit 1: JWJ88_21470; methanol dehydrogenase (cytochrome c) subunit 2: JWJ88_21485.
- Chloroacetic acid <=> Glycolate. Chloroacetic acid + H2O <=> Glycolate + Hydrochloric acid (R05287, EC 3.8.1.2). Catalysed by 2-haloacid dehalogenase: JWJ88_10625.
- cis-2-Chloro-4-carboxymethylenebut-2-en-1,4-olide <=> 2-Chloromaleylacetate. cis-2-Chloro-4-carboxymethylenebut-2-en-1,4-olide + H2O <=> 2-Chloromaleylacetate (R05511, EC 3.1.1.45). Catalysed by carboxymethylenebutenolidase: JWJ88_02700.
- 4-Chlorocatechol <=> 5-Chloro-2-hydroxymuconic semialdehyde. 4-Chlorocatechol + Oxygen <=> 5-Chloro-2-hydroxymuconic semialdehyde (R05406, EC 1.13.11.2). Catalysed by catechol 2,3-dioxygenase: JWJ88_18730.
- Cobalt-precorrin 3 <=> Cobalt-precorrin 4. Cobalt-precorrin 3 + S-Adenosyl-L-methionine <=> Cobalt-precorrin 4 + S-Adenosyl-L-homocysteine (R05809, EC 2.1.1.131). Catalysed by precorrin-3B C17-methyltransferase / cobalt-factor III methyltransferase: cobJ.
- L-Allothreonine <=> Glycine. L-Allothreonine <=> Glycine + Acetaldehyde (R06171, EC 4.1.2.48). Catalysed by threonine aldolase: JWJ88_16765.
- 4-Fluoromuconolactone <=> 2-Maleylacetate. 4-Fluoromuconolactone + H2O <=> 2-Maleylacetate + Hydrofluoric acid (R08121, EC 3.1.1.45). Catalysed by carboxymethylenebutenolidase: JWJ88_02700.
- Ethanol <=> Acetaldehyde. Ethanol + 2 Ferricytochrome cL <=> Acetaldehyde + 2 Ferrocytochrome cL + 2 H+ (R09127, EC 1.1.2.7). Catalysed by methanol dehydrogenase (cytochrome c) subunit 1: JWJ88_21470; methanol dehydrogenase (cytochrome c) subunit 2: JWJ88_21485.
- 1D-chiro-Inositol <=> 1-Keto-D-chiro-inositol. 1D-chiro-Inositol + NAD+ <=> 1-Keto-D-chiro-inositol + NADH + H+ (R09951, EC 1.1.1.369). Catalysed by myo-inositol 2-dehydrogenase / D-chiro-inositol 1-dehydrogenase: JWJ88_17500, iolG.
- Biotin sulfoxide <=> Biotin. Biotin sulfoxide + NADPH + H+ <=> Biotin + NADP+ + H2O (R10127, EC 1.-.-.-). Catalysed by biotin/methionine sulfoxide reductase: JWJ88_12760.
- Furfural <=> 2-Furoate. Furfural + H2O + Oxygen <=> 2-Furoate + Hydrogen peroxide (R10212). Catalysed by 5-(hydroxymethyl)furfural/furfural oxidase: JWJ88_18740.
- (S)-2-Aminobutanoate <=> 2-Oxobutanoate. (S)-2-Aminobutanoate + 2-Oxoglutarate <=> 2-Oxobutanoate + L-Glutamate (R10991, EC 2.6.1.42). Catalysed by branched-chain amino acid aminotransferase: JWJ88_00930.
- (S)-2-Aminobutanoate <=> gamma-L-Glutamyl-L-2-aminobutyrate. ATP + L-Glutamate + (S)-2-Aminobutanoate <=> ADP + Orthophosphate + gamma-L-Glutamyl-L-2-aminobutyrate (R10993, EC 6.3.2.2). Catalysed by glutamate---cysteine ligase: JWJ88_13455.
- gamma-L-Glutamyl-L-2-aminobutyrate <=> Ophthalmate. ATP + gamma-L-Glutamyl-L-2-aminobutyrate + Glycine <=> ADP + Orthophosphate + Ophthalmate (R10994, EC 6.3.2.3). Catalysed by glutathione synthase: gshB.
- H. pylori KDO2-lipid IVA <=> Stearoyl-KDO2-lipid IVA. Octadecanoyl-[acyl-carrier protein] + H. pylori KDO2-lipid IVA <=> Stearoyl-KDO2-lipid IVA + Acyl-carrier protein (R12193, EC 2.3.1.-). Catalysed by Kdo2-lipid IVA lauroyltransferase/acyltransferase: JWJ88_06070.
- Acyl-[acyl-carrier protein] <=> Acyl phosphate. Acyl-[acyl-carrier protein] + Orthophosphate <=> Acyl phosphate + Acyl-carrier protein (R12240, EC 2.3.1.274). Catalysed by phosphate acyltransferase: plsX (JWJ88_04130).
- Acyl-[acyl-carrier protein] + Malonyl-[acyl-carrier protein] <=> 3-Oxoacyl-[acyl-carrier protein] + CO2 + Acyl-carrier protein (R02768, EC 2.3.1.179, 2.3.1.41). Catalysed by 3-oxoacyl-[acyl-carrier-protein] synthase I: fabB, JWJ88_11165; 3-oxoacyl-[acyl-carrier-protein] synthase II: fabF.

Other genes on the map:
- ccoN (JWJ88_04185): cytochrome-c oxidase, cbb3-type subunit I [K00404; EC 7.1.1.9]
- ccoO (JWJ88_04190): cytochrome-c oxidase, cbb3-type subunit II [K00405]
- ccoP (JWJ88_04200): cytochrome-c oxidase, cbb3-type subunit III [K00406]
- JWJ88_04195: cbb3-type cytochrome c oxidase subunit 3 [K00407]
- petA (JWJ88_08800): ubiquinol-cytochrome c reductase iron-sulfur subunit [K00411; EC 7.1.1.8]
- JWJ88_08805: cytochrome b N-terminal domain-containing protein [K00412]
- JWJ88_08810: cytochrome c1 [K00413]
- JWJ88_13285: F0F1 ATP synthase subunit A [K02108]
- JWJ88_13295: F0F1 ATP synthase subunit B' [K02109]
- JWJ88_13300: F0F1 ATP synthase subunit B [K02109]
- JWJ88_13290: F0F1 ATP synthase subunit C [K02110]
- JWJ88_14370: F0F1 ATP synthase subunit alpha [K02111; EC 7.1.2.2, 7.2.2.1]
- atpD (JWJ88_14380): F0F1 ATP synthase subunit beta [K02112; EC 7.1.2.2, 7.2.2.1]
- JWJ88_14365: F0F1 ATP synthase subunit delta [K02113]
- JWJ88_14385: F0F1 ATP synthase subunit epsilon [K02114]
- JWJ88_14375: F0F1 ATP synthase subunit gamma [K02115]
- JWJ88_14115: cytochrome c oxidase assembly protein [K02258]
- ctaD (JWJ88_03735): cytochrome c oxidase subunit I [K02274; EC 7.1.1.9]
- JWJ88_20095: cytochrome c oxidase subunit 1 [K02274; EC 7.1.1.9]
- coxB (JWJ88_14100): cytochrome c oxidase subunit II [K02275; EC 7.1.1.9]
- JWJ88_14120: cytochrome c oxidase subunit 3 [K02276; EC 7.1.1.9]
- cyoC (JWJ88_11435): cytochrome o ubiquinol oxidase subunit III [K02299]
- cyoD (JWJ88_11430): cytochrome o ubiquinol oxidase subunit IV [K02300]
- JWJ88_02110: penicillin-binding protein 2 [K03587; EC 3.4.16.4]
- mtgA (JWJ88_08715): monofunctional biosynthetic peptidoglycan transglycosylase [K03814; EC 2.4.99.28]
- JWJ88_04340: penicillin-binding protein 1A [K05366; EC 2.4.99.28, 3.4.16.4]
- pbpC (JWJ88_02330): penicillin-binding protein 1C [K05367; EC 2.4.99.28]
- mrdA (JWJ88_05150): penicillin-binding protein 2 [K05515; EC 3.4.16.4]
- JWJ88_07925: D-alanyl-D-alanine carboxypeptidase [K07258; EC 3.4.16.4]
- JWJ88_05525: D-alanyl-D-alanine carboxypeptidase [K07259; EC 3.4.16.4, 3.4.21.-]
- JWJ88_03740: cytochrome C [K08738]
- JWJ88_04375: cytochrome c family protein [K08738]
- moxJ (JWJ88_21475): methanol oxidation system protein MoxJ [K16254]
- moxG (JWJ88_21480): cytochrome c(L), periplasmic [K16255]
- JWJ88_21500: nonribosomal peptide synthetase MxaA [K16256]
- JWJ88_21505: VWA domain-containing protein [K16257]
- JWJ88_21510: hypothetical protein [K16258]
- JWJ88_21515: VWA domain-containing protein [K16259]
- JWJ88_21520: SRPBCC family protein [K16260]
- JWJ88_16360: SCP2 sterol-binding domain-containing protein [K24843]

Modules complete in this genome:
- Valine/isoleucine biosynthesis, pyruvate => valine / 2-oxobutanoate => isoleucine (M00019)
- Serine biosynthesis, glycerate-3P => serine (M00020)
- Cysteine biosynthesis, serine => cysteine (M00021)
- Shikimate pathway, phosphoenolpyruvate + erythrose-4P => chorismate (M00022)
- Tryptophan biosynthesis, chorismate => tryptophan (M00023)
- Histidine biosynthesis, PRPP => histidine (M00026)
- Ornithine biosynthesis, glutamate => ornithine (M00028)
- De novo purine biosynthesis, PRPP + glutamine => IMP (M00048)
- Adenine ribonucleotide biosynthesis, IMP => ADP,ATP (M00049)
- Guanine ribonucleotide biosynthesis, IMP => GDP,GTP (M00050)
- Pyrimidine ribonucleotide biosynthesis, UMP => UDP/UTP,CDP/CTP (M00052)
- Cytochrome c oxidase, cbb3-type (M00156)
- Polyamine biosynthesis, arginine => ornithine => putrescine (M00134)
- Deoxyribonucleotide biosynthesis, ADP/GDP/CDP/UDP => dATP/dGTP/dCTP/dUTP (M00053)
- Leucine degradation, leucine => acetoacetate + acetyl-CoA (M00036)
- beta-Oxidation, acyl-CoA synthesis (M00086)
- C1-unit interconversion, prokaryotes (M00140)
- Histidine degradation, histidine => N-formiminoglutamate => glutamate (M00045)
- NADH:quinone oxidoreductase, prokaryotes (M00144)
- Succinate dehydrogenase, prokaryotes (M00149)
- Citrate cycle, first carbon oxidation, oxaloacetate => 2-oxoglutarate (M00010)
- Citrate cycle, second carbon oxidation, 2-oxoglutarate => oxaloacetate (M00011)
- Glyoxylate cycle (M00012)
- Glycolysis, core module involving three-carbon compounds (M00002)
- Gluconeogenesis, oxaloacetate => fructose-6P (M00003)
- Pentose phosphate pathway (Pentose phosphate cycle) (M00004)
- PRPP biosynthesis, ribose-5P => PRPP (M00005)
- Pentose phosphate pathway, oxidative phase, glucose-6P => ribulose-5P (M00006)
- Glycolysis (Embden-Meyerhof pathway), glucose => pyruvate (M00001)
- NAD biosynthesis, aspartate => quinolinate => NAD (M00115)
- Glutathione biosynthesis, glutamate => glutathione (M00118)
- Pentose phosphate pathway, non-oxidative phase, fructose-6P => ribose-5P (M00007)
- Entner-Doudoroff pathway, glucose-6P => glyceraldehyde-3P + pyruvate (M00008)
- Citrate cycle (TCA cycle, Krebs cycle) (M00009)
- Proline biosynthesis, glutamate => proline (M00015)
- Lysine biosynthesis, succinyl-DAP pathway, aspartate => lysine (M00016)
- Methionine biosynthesis, aspartate => homoserine => methionine (M00017)
- Coenzyme A biosynthesis, pantothenate => CoA (M00120)
- Ethylmalonyl pathway (M00373)
- Cobalamin biosynthesis, cobyrinate a,c-diamide => cobalamin (M00122)
- Biotin biosynthesis, pimeloyl-ACP/CoA => biotin (M00123)
- Propanoyl-CoA metabolism, propanoyl-CoA => succinyl-CoA (M00741)
- Assimilatory sulfate reduction, sulfate => H2S (M00176)
- Denitrification, nitrate => nitrogen (M00529)
- Cytochrome bc1 complex respiratory unit (M00151)
- Cytochrome c oxidase, prokaryotes (M00155)
- UDP-Glc biosynthesis, Glc => UDP-Glc (M00549)
- Betaine biosynthesis, choline => betaine (M00555)
- Glycine cleavage system (M00621)
- Cytochrome o ubiquinol oxidase (M00417)
- Assimilatory nitrate reduction, nitrate => ammonia (M00531)
- Isoleucine biosynthesis, threonine => 2-oxobutanoate => isoleucine (M00570)
- Pimeloyl-ACP biosynthesis, BioC-BioH pathway, malonyl-ACP => pimeloyl-ACP (M00572)
- F-type ATPase, prokaryotes and chloroplasts (M00157)
- Phosphate acetyltransferase-acetate kinase pathway, acetyl-CoA => acetate (M00579)
- Leucine biosynthesis, 2-oxoisovalerate => 2-oxoisocaproate (M00432)
- Fatty acid biosynthesis, initiation (M00082)
- Fatty acid biosynthesis, elongation (M00083)
- Pyruvate oxidation, pyruvate => acetyl-CoA (M00307)
- beta-Oxidation (M00087)
- Phosphatidylcholine (PC) biosynthesis, PE => PC (M00091)
- Phosphatidylethanolamine (PE) biosynthesis, PA => PS => PE (M00093)
- Reductive pentose phosphate cycle (Calvin cycle) (M00165)
- CAM (Crassulacean acid metabolism), light (M00169)
- Arginine biosynthesis, ornithine => arginine (M00844)
- dTDP-L-Rha biosynthesis, Glc-1P => dTDP-L-Rha (M00793)
- Glycogen biosynthesis, glucose-1P => glycogen/starch (M00854)
- Lipoic acid biosynthesis, plants and bacteria, octanoyl-ACP => dihydrolipoyl-E2/H (M00881)
- Molybdenum cofactor biosynthesis, GTP => molybdenum cofactor (M00880)
- Pyrimidine deoxyribonucleotide biosynthesis, UDP => dTTP (M00938)
- Proline degradation, proline => glutamate (M00970)
- Guanine ribonucleotide degradation, GMP => Urate (M00959)
- Cobalamin biosynthesis, aerobic, uroporphyrinogen III => precorrin 2 => cobyrinate a,c-diamide (M00925)
- UDP-GlcNAc biosynthesis, prokaryotes, Fru-6P => UDP-GlcNAc (M00909)
- Adenine ribonucleotide degradation, AMP => Urate (M00958)
- Ectoine degradation, ectoine => aspartate (M00919)
- UDP-MurNAc biosynthesis, Fru-6P => UDP-MurNAc (M00995)
- UDP-Galf biosynthesis, UDP-Glc => UDP-Galf (M01004)
- Methylcitrate cycle (M00982)
- GDP-Man biosynthesis, Fru-6P => GDP-Man (M01000)
